AGORA2 Streptococcus mutans TCI 256: Purine synthesis
Organism: Streptococcus mutans TCI 256
11 reactions and 18 genes.

reaction | equation | compartment | EC | gene rule | PMID
adenylsuccinate lyase | N6-(1,2-Dicarboxyethyl)-AMP ⇌ AMP + Fumarate | cytosol | 4.3.2.2 | (WP_002303593.1 or KAU_RS0100275) or (WP_002303593.1 or KAU_RS0100275) | -
adenylosuccinate lyase | (S)-2-[5-Amino-1-(5-phospho-D-ribosyl)imidazole-4-carboxamido]succinate ⇌ 5-Amino-1-(5-Phospho-D-ribosyl)imidazole-4-carboxamide + Fumarate | cytosol | 4.3.2.2 | (WP_002303593.1 or KAU_RS0100275) or (KAU_RS0100275 or WP_002303593.1) | -
Phosphoribosylaminoimidazolecarboxamide Formyltransferase | 10-Formyltetrahydrofolate + 5-Amino-1-(5-Phospho-D-ribosyl)imidazole-4-carboxamide ⇌ 5-Formamido-1-(5-phospho-D-ribosyl)imidazole-4-carboxamide + 5,6,7,8-Tetrahydrofolate | cytosol | 2.1.2.3 | KAU_RS0100210 and (KAU_RS0100210 or WP_025998434.1) | -
IMP Cyclohydrolase | H2O + IMP ⇌ 5-Formamido-1-(5-phospho-D-ribosyl)imidazole-4-carboxamide | cytosol | 2.1.2.3, 3.5.4.10 | KAU_RS0100210 and (WP_025998434.1 or KAU_RS0100210) | -
Glutamine Phosphoribosyldiphosphate Amidotransferase | L-glutamine + H2O + 5-Phospho-alpha-D-ribose 1-diphosphate → L-glutamate + Diphosphate + 5-Phospho-beta-D-ribosylamine | cytosol | 2.4.2.14 | (KAU_RS0100185 or purF [WP_002263130.1]) or (trpD [WP_002262053.1] or KAU_RS0102405) | -
phosphoribosylglycinamide synthetase | ATP + Glycine + 5-Phospho-beta-D-ribosylamine → ADP + N1-(5-Phospho-D-ribosyl)glycinamide + H+ + phosphate | cytosol | 6.3.4.13 | KAU_RS0100235 or WP_002264663.1 | -
phosphoribosylglycinamide formyltransferase, irreversible | 10-Formyltetrahydrofolate + N1-(5-Phospho-D-ribosyl)glycinamide → N2-Formyl-N1-(5-phospho-D-ribosyl)glycinamide + H+ + 5,6,7,8-Tetrahydrofolate | cytosol | 2.1.2.2 | (WP_002273392.1 or KAU_RS0100195) or (KAU_RS0100195 or WP_002273392.1) | -
Phosphoribosylformylglycinamidine Synthase | ATP + N2-Formyl-N1-(5-phospho-D-ribosyl)glycinamide + L-glutamine + H2O → ADP + 2-(Formamido)-N1-(5-phospho-D-ribosyl)acetamidine + L-glutamate + H+ + phosphate | cytosol | 6.3.5.3 | unknown gene and KAU_RS0100175 and KAU_RS0100175 | -
phosphoribosylaminoimidazole synthase | ATP + 2-(Formamido)-N1-(5-phospho-D-ribosyl)acetamidine → ADP + 5-amino-1-(5-phospho-D-ribosyl)imidazole + 2 H+ + phosphate | cytosol | 6.3.3.1 | (KAU_RS1000000110015 or WP_050542050.1) or (KAU_RS1000000110015 or WP_050542050.1) | -
Phosphoribosylaminoimidazole carboxylase | 5-amino-1-(5-phospho-D-ribosyl)imidazole + ATP + Bicarbonate → 5-amino-1-(5-phospho-D-ribosyl)imidazole-4-carboxylate + ADP + H+ + phosphate | cytosol | 4.1.1.21 | KAU_RS0100245 and KAU_RS0100250 | -
phosphoribosylaminoimidazolesuccinocarboxamide synthase | 5-amino-1-(5-phospho-D-ribosyl)imidazole-4-carboxylate + L-aspartate + ATP → (S)-2-[5-Amino-1-(5-phospho-D-ribosyl)imidazole-4-carboxamido]succinate + ADP + H+ + phosphate | cytosol | 6.3.2.6 | KAU_RS0100170 or (WP_050542050.1 or KAU_RS1000000110015) | -